One subsystem of Generated by homology with MetaCyc database (JunGeng/Microbiota-D3), a genome-scale metabolic model of Parasutterella excrementihominis YIT 11859: 3 reactions and 4 genes.

- ATP + (R)-glycerate => 2-phospho-D-glycerate + ADP + H+ in the system. glycerate 2-kinase (EC 2.7.1.165), encoded by HMPREF9439_RS11745.
- 2-phospho-D-glycerate <=> phosphoenolpyruvate + H2O in the system. enolase;phosphoglycerate enolase;phosphopyruvate hydratase (EC 4.2.1.11), encoded by eno.
- CoA + 2 Oxidized-ferredoxins + pyruvate <=> acetyl-CoA + CO2 + H+ + 2 Reduced-ferredoxins in the system. pyruvate synthase;pyruvate:ferredoxin oxidoreductase;pyruvate ferredoxin oxidoreductase;pyruvate-ferredoxin oxidoreductase (EC 1.2.7.1), encoded by HMPREF9439_RS00620 or porA.

Genes: HMPREF9439_RS11745, HMPREF9439_RS00620, porA, eno

Subsystem: Entner-Doudoroff pathway II (non-phosphorylative)